Escherichia_albertii_Metacyc (JunGeng/Microbiota-D3): L-glutamate degradation V (via hydroxyglutarate)
Organism: Escherichia albertii
3 reactions and 4 genes.

- NAD+ + (R)-2-hydroxyglutarate ⇌ 2-oxoglutarate + NADH + H+ in the system. 2-oxoglutarate reductase;2-oxoglutarate reductase ((R)-2-hydroxyglutarate-forming) (EC 1.1.1.399), encoded by serA [WP_001151605.1].
- 2 acetyl-CoA ⇌ acetoacetyl-CoA + coenzyme A in the system. acetyl-CoA C-acetyltransferase;acetoacetyl-CoA thiolase;acetyl-CoA acetyltransferase;acetoacetyl-CoA beta-ketothiolase (EC 2.3.1.9), encoded by PS053_RS09440 [WP_025238459.1] or WP_059238351.1.
- butanoyl-CoA + ETF-Oxidized + H+ ⇌ crotonyl-CoA + ETF-Reduced in the system. butyryl-CoA dehydrogenase;butanoyl-CoA dehydrogenase (EC 1.3.8.1), encoded by PS053_RS10415 [WP_001053228.1]. PMID 13130521, 13319294, 13130522, 7601336.